Lactobacillus_SEED_model (Devlin-Moyer/macaw): Methane metabolism
Organism: an organism or community that the file does not name
3 reactions and 5 genes.
The model file names no subsystems; reactions are grouped by the subsystem or pathway that their identifiers have in BiGG, VMH, KEGG or MetaCyc, so a group may be only a fragment of its pathway.

reaction | equation | compartment | EC | gene rule | PMID
rxn00545_c0: ATP:D-fructose-6-phosphate 1-phosphotransferase | ATP + D-fructose-6-phosphate <-> ADP + H+ + D-fructose-1,6-bisphosphate | cytosol_0 | 2.7.1.11 | NC_004567.2_prot_YP_004889677.1_1569 or (NC_004567.2_prot_YP_004889203.1_1099 or NC_004567.2_prot_YP_004888946.1_848) | -
rxn00549_c0: D-Fructose-1,6-bisphosphate 1-phosphohydrolase | H2O + D-fructose-1,6-bisphosphate -> Phosphate + D-fructose-6-phosphate | cytosol_0 | 3.1.3.11 | NC_004567.2_prot_YP_004890231.1_2117 | -
rxn00786_c0: D fructose 1 6 bisphosphate D glyceraldehyde 3 phosphate lyase glycerone phosphate forming | D-fructose-1,6-bisphosphate <-> Glycerone-phosphate + Glyceraldehyde3-phosphate | cytosol_0 | 4.1.2.13 | NC_004567.2_prot_YP_004888366.1_273 | -